One subsystem of AGORA2 Staphylococcus aureus M0239, a genome-scale metabolic model of Staphylococcus aureus M0239, version 2.01: 7 reactions and 8 genes.

reaction | equation | compartment | EC | gene rule | PMID
1-pyrroline-5-carboxylate dehydrogenase | 1-Pyrroline-5-carboxylate + 2 Water + Nicotinamide adenine dinucleotide => L-glutamate + proton + Nicotinamide adenine dinucleotide - reduced | cytosol | 1.5.1.12 | SY7_RS13595 | -
Glutamine Synthetase | ATP + L-glutamate + Ammonium => ADP + L-glutamine + proton + hydrogenphosphate | cytosol | 6.3.1.2 | 1157018.3.704_18.peg | -
L-Glutamate:NADP+ oxidoreductase (transaminating) | 2 L-glutamate + Nicotinamide adenine dinucleotide phosphate <=> 2-Oxoglutarate + L-glutamine + proton + Nicotinamide adenine dinucleotide phosphate - reduced | cytosol | 1.4.1.13 | SY7_RS16420 and SY7_RS16425 | -
D-alanine transaminase | 2-Oxoglutarate + D-alanine <=> D-Glutamate + Pyruvate | cytosol | 2.6.1.21 | SY7_RS09630 | -
glutamate racemase | D-Glutamate <=> L-glutamate | cytosol | 5.1.1.3 | 1157018.3.541.peg | -
glutamate synthase (NADH2) | 2-Oxoglutarate + L-glutamine + proton + Nicotinamide adenine dinucleotide - reduced => 2 L-glutamate + Nicotinamide adenine dinucleotide | cytosol | 1.4.1.13 | 1157018.3.2485_1.peg or 1157018.3.2486_2.peg | -
1-pyrroline-5-carboxylate dehydrogenase | L-Glutamate 5-semialdehyde + Water + Nicotinamide adenine dinucleotide => L-glutamate + 2 proton + Nicotinamide adenine dinucleotide - reduced | cytosol | 1.5.1.12 | SY7_RS13595 | -

Genes: SY7_RS09630, 1157018.3.704_18.peg, SY7_RS16420, SY7_RS16425, 1157018.3.541.peg, 1157018.3.2485_1.peg, 1157018.3.2486_2.peg, SY7_RS13595

Subsystem: Glutamate metabolism